SRR9275002.asm1 (Gibbons-Lab/2021_microbiome_course_data): Tyrosine, Tryptophan, and Phenylalanine Metabolism
Organism: an organism or community that the file does not name
23 reactions and 25 genes.
The model file names no subsystems; reactions are grouped by the subsystem or pathway that their identifiers have in BiGG, VMH, KEGG or MetaCyc, so a group may be only a fragment of its pathway.

1. Amidase (AMID2), EC 3.5.1.11, 3.5.1.4
   H2O + 2 Phenylacetamide -> Ammonium + Phenylacetic acid  (cytosol)
   Genes: k141_44_36
   KEGG R02540; MetaNetX MNXR95813

2. 3-deoxy-D-arabino-heptulosonate 7-phosphate synthetase (DDPA), EC 2.5.1.54
   D-Erythrose 4-phosphate + H2O + Phosphoenolpyruvate -> 2-Dehydro-3-deoxy-D-arabino-heptonate 7-phosphate + Phosphate  (cytosol)
   Genes: k141_68_3 or k141_68_4
   Rhea 14717, 14718; KEGG R01826; MetaNetX MNXR97218

3. 3-dehydroquinate synthase (DHQS), EC 4.2.3.4
   2-Dehydro-3-deoxy-D-arabino-heptonate 7-phosphate -> 3-Dehydroquinate + Phosphate  (cytosol)
   Genes: k141_57_59
   Rhea 21968, 21969; KEGG R03083; MetaNetX MNXR97447

4. 3-dehydroquinate dehydratase, irreversible (DHQTi), EC 4.2.1.10
   3-Dehydroquinate -> 3-Dehydroshikimate + H2O  (cytosol)
   Genes: k141_16_39 or k141_57_59 or k141_57_60
   Rhea 21096, 21097; KEGG R03084; MetaNetX MNXR97449

5. Shikimate dehydrogenase (SHK3Dr), EC 1.1.1.25, 1.1.1.282
   3-Dehydroshikimate + H+ + NADPH <-> NADP+ + Shikimate  (cytosol)
   Genes: k141_13_60 or k141_57_59
   Rhea 17737, 17738; KEGG R02413; MetaNetX MNXR104378

6. Shikimate kinase (SHKK), EC 2.7.1.71
   ATP + Shikimate -> ADP + H+ + Shikimate 5-phosphate  (cytosol)
   Genes: k141_57_59
   Rhea 13121, 13122; KEGG R02412; MetaNetX MNXR104379

7. 3-phosphoshikimate 1-carboxyvinyltransferase (PSCVT), EC 2.5.1.19
   Phosphoenolpyruvate + Shikimate 5-phosphate <-> 5-O-(1-Carboxyvinyl)-3-phosphoshikimate + Phosphate  (cytosol)
   Genes: k141_29_16 or k141_57_59
   Rhea 21256, 21257; KEGG R03460; MetaNetX MNXR103226

8. Chorismate synthase (CHORS), EC 4.2.3.5
   5-O-(1-Carboxyvinyl)-3-phosphoshikimate -> Chorismate + Phosphate  (cytosol)
   Genes: k141_57_58
   Rhea 21020, 21021; KEGG R01714; MetaNetX MNXR96709

9. Anthranilate synthase (ANS), EC 4.1.3.27
   Chorismate + L-Glutamine -> Anthranilate + L-Glutamate + H+ + Pyruvate  (cytosol)
   Genes: k141_10_19 or k141_73_30 or (k141_10_19 and k141_73_30) or (k141_66_60 and k141_73_30)
   Rhea 21732, 21733; KEGG R00986; MetaNetX MNXR95843

10. Anthranilate phosphoribosyltransferase (ANPRT), EC 2.4.2.18
   Anthranilate + 5-Phospho-alpha-D-ribose 1-diphosphate -> Diphosphate + N-(5-Phospho-D-ribosyl)anthranilate  (cytosol)
   Genes: k141_10_19 or k141_66_60 or k141_73_30
   Rhea 11768, 11769; KEGG R01073; MetaNetX MNXR95842

11. Phosphoribosylanthranilate isomerase (irreversible) (PRAIi), EC 5.3.1.24
   N-(5-Phospho-D-ribosyl)anthranilate -> 1-(2-Carboxyphenylamino)-1-deoxy-D-ribulose 5-phosphate  (cytosol)
   Genes: k141_66_174
   Rhea 21540, 21541; KEGG R03509; MetaNetX MNXR103156

12. Indole-3-glycerol-phosphate synthase (IGPS), EC 4.1.1.48
   1-(2-Carboxyphenylamino)-1-deoxy-D-ribulose 5-phosphate + H+ -> C'-(3-Indolyl)-glycerol 3-phosphate + CO2 + H2O  (cytosol)
   Genes: k141_10_19 or k141_69_15
   Rhea 23476, 23477; KEGG R03508; MetaNetX MNXR100814

13. Tryptophan synthase (indoleglycerol phosphate) (TRPS1), EC 4.2.1.20
   C'-(3-Indolyl)-glycerol 3-phosphate + L-Serine -> Glyceraldehyde 3-phosphate + H2O + L-Tryptophan  (cytosol)
   Genes: k141_69_14 or k141_69_15 or (k141_69_14 and k141_69_15)
   Rhea 10532, 10533; KEGG R02722; MetaNetX MNXR104343

14. Tryptophan synthase (indoleglycerol phosphate) (TRPS3), EC 4.1.2.8, 4.2.1.20
   C'-(3-Indolyl)-glycerol 3-phosphate -> Glyceraldehyde 3-phosphate + Indole  (cytosol)
   Genes: k141_69_14 or k141_69_15 or (k141_69_14 and k141_69_15)
   Rhea 14081, 14082; KEGG R02340; MetaNetX MNXR99889

15. Tryptophan synthase (indole) (TRPS2), EC 4.2.1.122, 4.2.1.20
   Indole + L-Serine -> H2O + L-Tryptophan  (cytosol)
   Genes: k141_69_15 or (k141_69_14 and k141_69_15)
   Rhea 26434, 26435; KEGG R00674; MetaNetX MNXR104946

16. Phenylalanine transaminase (PHETA1), EC 2.6.1.1, 2.6.1.5, 2.6.1.57, 2.6.1.9
   2-Oxoglutarate + L-Phenylalanine <-> L-Glutamate + Phenylpyruvate  (cytosol)
   Genes: k141_13_52 or k141_16_5 or k141_44_57 or k141_50_43 or k141_79_7 or k141_81_30
   Rhea 25152, 25153; KEGG R00694; MetaNetX MNXR126234

17. Tyrosine transaminase (TYRTA), EC 2.6.1.1, 2.6.1.5, 2.6.1.57, 2.6.1.9
   2-Oxoglutarate + L-Tyrosine <-> 3-(4-Hydroxyphenyl)pyruvate + L-Glutamate  (cytosol)
   Genes: k141_13_52 or k141_16_5 or k141_44_57 or k141_50_43 or k141_81_30
   Rhea 15093, 15094; KEGG R00734; MetaNetX MNXR105000

18. Tyrosine transaminase  irreversible (TYRTAi), EC 2.6.1.1, 2.6.1.5, 2.6.1.57, 2.6.1.9
   3-(4-Hydroxyphenyl)pyruvate + L-Glutamate -> 2-Oxoglutarate + L-Tyrosine  (cytosol)
   Genes: k141_16_5 or k141_79_7
   Rhea 15093, 15094; KEGG R00734; MetaNetX MNXR105000

19. Chorismate mutase (CHORM), EC 5.4.99.5
   Chorismate -> Prephenate  (cytosol)
   Genes: k141_46_55
   Rhea 13897, 13898; KEGG R01715; MetaNetX MNXR96708

20. Prephenate dehydrogenase (PPND), EC 1.3.1.12
   NAD+ + Prephenate -> 3-(4-Hydroxyphenyl)pyruvate + CO2 + NADH  (cytosol)
   Genes: k141_46_55 or k141_66_99
   Rhea 13869, 13870; KEGG R01728; MetaNetX MNXR103121

21. Prephenate dehydratase (PPNDH), EC 4.2.1.51, 4.2.1.91
   H+ + Prephenate -> CO2 + H2O + Phenylpyruvate  (cytosol)
   Genes: k141_66_100
   Rhea 21648, 21649; KEGG R01373; MetaNetX MNXR126086

22. Indole 3 pyruvate decarboxylase (INDPYRD), EC 4.1.1.43, 4.1.1.74
   H+ + Indolepyruvate <-> CO2 + Indole 3 acetaldehyde  (cytosol)
   Rhea 18017, 18018; KEGG R01974; MetaNetX MNXR100837

23. Aldehyde dehydrogenase  indole 3 acetaldehyde  NADP (ALDD20y), EC 1.2.1.5
   H2O + Indole 3 acetaldehyde + NADP+ -> 2 H+ + Indole 3 acetate + NADPH  (cytosol)
   Genes: k141_29_168
   MetaNetX MNXR95746

Genes: k141_29_168, k141_44_36, k141_10_19, k141_66_60, k141_73_30, k141_46_55, k141_57_58, k141_68_3, k141_68_4, k141_57_59, k141_16_39, k141_57_60, k141_69_15, k141_13_52, k141_16_5, k141_44_57, k141_50_43, k141_79_7, k141_81_30, k141_66_99, k141_66_100, k141_66_174, k141_29_16, k141_13_60, k141_69_14